Beta-alanine metabolism in Comamonas testosteroni NBRC 100989
Subsystem of AGORA2 Comamonas testosteroni NBRC 100989, a genome-scale metabolic model of Comamonas testosteroni NBRC 100989, version 2.01. It holds 5 reactions and 5 genes.

1. Aminobutyraldehyde Dehydrogenase (ABUTD), EC 1.2.1.-, 1.2.1.19, 1.2.1.3
   4-Aminobutanal + H2O + NAD+ → 4-Aminobutanoate + 2 H+ + NADH  (cytosol)
   Genes: COMTE_RS16655 or COMTE_RS24940 or COMTE_RS17775

2. 4-Aminobutyraldehyde:nad[c]+ oxidoreductase (ABUTR), EC 1.2.1.3
   4-Aminobutanal + H2O + NADP+ ⇌ 4-Aminobutanoate + 2 H+ + NADPH  (cytosol)
   Genes: COMTE_RS17775 or COMTE_RS24940 or COMTE_RS16655

3. Aspartate 1-Decarboxylase (ASP1DC), EC 4.1.1.11, 4.1.1.15
   L-aspartate + H+ → beta-alanine + CO2  (cytosol)
   Genes: 1111078.3.4661.peg

4. B-alanine-pyruvate aminotransferase (APATr), EC 2.6.1.18
   beta-alanine + Pyruvate ⇌ L-alanine + 3-oxopropanoate  (cytosol)
   Genes: COMTE_RS05735

5. Beta-Aminopropion Aldehyde:NAD+ Oxidoreductase (BAMPPALDOX)
   beta-Aminopropion aldehyde + H2O + NAD+ → beta-alanine + 2 H+ + NADH  (cytosol)
   Genes: COMTE_RS17775 or COMTE_RS16655 or COMTE_RS24940